One subsystem of Brevundimonas-naejangsanensis (paromita98/RECONSTRUCTION-OF-GENOME-SCALE-METABOLIC-MODEL), a genome-scale metabolic model of Brevundimonas naejangsanensis: 10 reactions and 10 genes.

- Pyruvate + NAD + CoA -> CO2 + NADH + Acetyl-CoA in the cytosol. pyruvate:NAD+ 2-oxidoreductase (CoA-acetylating) (EC 1.8.1.4, 1.6.4.3), encoded by NZ_CP032707_1_1406975_1405965 or NZ_CP032707_1_1403805_1402423 or NZ_CP032707_1_1405570_1404308 or NZ_CP032707_1_2652733_2651330 or NZ_CP032707_1_834481_833090.
- NAD + Glycine + Tetrahydrofolate -> CO2 + NH3 + NADH + 5-10-Methylenetetrahydrofolate in the cytosol. glycine synthase (EC 1.4.4.2), encoded by (NZ_CP032707_1_432866_434203 and NZ_CP032707_1_434333_435772) or NZ_CP032707_1_1403805_1402423 or NZ_CP032707_1_2652733_2651330 or NZ_CP032707_1_431191_432282 or NZ_CP032707_1_834481_833090.
- NAD + Dihydrolipoamide <-> H+ + NADH + Lipoamide in the cytosol. Dihydrolipoamide:NAD+ oxidoreductase (EC 1.8.1.4, 1.6.4.3), encoded by NZ_CP032707_1_1403805_1402423 or NZ_CP032707_1_2652733_2651330 or NZ_CP032707_1_834481_833090.
- H+ + NAD + CoA + 2-Oxoadipate -> CO2 + NADH + Glutaryl-CoA in the cytosol. 2-oxoadipate dehydrogenase complex (EC 1.2.4.2), encoded by NZ_CP032707_1_992495_989508 or NZ_CP032707_1_1403805_1402423 or NZ_CP032707_1_2652733_2651330 or NZ_CP032707_1_834481_833090 or NZ_CP032707_1_989143_987983.
- H2O + 5-10-Methenyltetrahydrofolate <-> H+ + 5-Formyltetrahydrofolate in the cytosol. S-Aminomethyldihydrolipoylprotein:(6S)-tetrahydrofolate aminomethyltransferase (ammonia-forming) (EC 2.1.2.10), encoded by NZ_CP032707_1_431191_432282.
- NAD + CoA + 2-Oxoglutarate -> CO2 + NADH + Succinyl-CoA in the cytosol. 2-Oxoglutarate dehydrogenase complex (EC 1.2.4.2), encoded by NZ_CP032707_1_992495_989508 or NZ_CP032707_1_1403805_1402423 or NZ_CP032707_1_2652733_2651330 or NZ_CP032707_1_834481_833090 or NZ_CP032707_1_989143_987983.
- NAD + Dihydrolipoamide-E <-> H+ + NADH + Enzyme N6-(lipoyl)lysine in the cytosol. enzyme N6-(dihydrolipoyl)lysine:NAD+ oxidoreductase (EC 1.8.1.4, 1.6.4.3), encoded by NZ_CP032707_1_1403805_1402423 or NZ_CP032707_1_2652733_2651330 or NZ_CP032707_1_834481_833090.
- H+ + Glycine + Lipoylprotein <-> CO2 + S-Aminomethyldihydrolipoylprotein in the cytosol. glycine:lipoylprotein oxidoreductase (decarboxylating and acceptor-aminomethylating) (EC 1.4.4.2), encoded by NZ_CP032707_1_432866_434203 and NZ_CP032707_1_434333_435772.
- Tetrahydrofolate + S-Aminomethyldihydrolipoylprotein -> NH3 + 5-10-Methylenetetrahydrofolate + Dihydrolipolprotein in the cytosol. S-aminomethyldihydrolipoylprotein:(6S)-tetrahydrofolate aminomethyltransferase (ammonia-forming) (EC 2.1.2.10), encoded by NZ_CP032707_1_431191_432282.
- NAD + Dihydrolipolprotein <-> H+ + NADH + Lipoylprotein in the cytosol. dihydrolipoylprotein:NAD+ oxidoreductase (EC 1.8.1.4, 1.6.4.3), encoded by NZ_CP032707_1_1403805_1402423 or NZ_CP032707_1_2652733_2651330 or NZ_CP032707_1_834481_833090.

Genes: NZ_CP032707_1_1406975_1405965, NZ_CP032707_1_1403805_1402423, NZ_CP032707_1_1405570_1404308, NZ_CP032707_1_2652733_2651330, NZ_CP032707_1_834481_833090, NZ_CP032707_1_432866_434203, NZ_CP032707_1_434333_435772, NZ_CP032707_1_431191_432282, NZ_CP032707_1_992495_989508, NZ_CP032707_1_989143_987983

Subsystem: glycine cleavage